A KEGG organism pathway
Organism: Paenibacillus sp. lzh-N1 (Prokaryotes > Bacteria > Bacilli > Paenibacillus)
The steps and any description are KEGG's general ones. This genome's genes are matched to them by orthology.
Only part of this genome's gene assignments is listed here.

Reaction sequence 1 (genes listed for only part of it)
1) 2-Oxoglutarate + Enzyme N6-(lipoyl)lysine => [Dihydrolipoyllysine-residue succinyltransferase] S-succinyldihydrolipoyllysine. Reaction R00621 then R03316 or R01700.
2) [Dihydrolipoyllysine-residue succinyltransferase] S-succinyldihydrolipoyllysine <=> Succinyl-CoA + Enzyme N6-(dihydrolipoyl)lysine. Reaction R02570.
3) Enzyme N6-(dihydrolipoyl)lysine <=> Enzyme N6-(lipoyl)lysine. Enzyme N6-(dihydrolipoyl)lysine + NAD+ <=> Enzyme N6-(lipoyl)lysine + NADH + H+ (R07618, EC 1.8.1.4). Catalysed by dihydrolipoyl dehydrogenase: lpdA (C0638_18075), lpdA (C0638_19545).
4) Succinyl-CoA <=> Succinate. ATP + Succinate + CoA <=> ADP + Orthophosphate + Succinyl-CoA (R00405, EC 6.2.1.5). Catalysed by succinyl-CoA synthetase alpha subunit: C0638_23335.
5) Succinate <=> Fumarate. Reaction R02164.
6) Fumarate <=> (S)-Malate. (S)-Malate <=> Fumarate + H2O (R01082, EC 4.2.1.2). Catalysed by fumarate hydratase, class II: fumC (C0638_20025).
7) (S)-Malate <=> Oxaloacetate. (S)-Malate + NAD+ <=> Oxaloacetate + NADH + H+ (R00342, EC 1.1.1.37). Catalysed by malate dehydrogenase: mdh (C0638_24800).

Reaction sequence 2 (genes listed for only part of it)
1) Oxaloacetate + Acetyl-CoA <=> Citrate. Reaction R00351.
2) Citrate <=> Isocitrate. Citrate <=> cis-Aconitate + H2O (R01325, EC 4.2.1.3). Catalysed by aconitate hydratase A / 2-methylisocitrate dehydratase: acnA (C0638_03935). Then: Isocitrate <=> cis-Aconitate + H2O (R01900, EC 4.2.1.3). Catalysed by aconitate hydratase A / 2-methylisocitrate dehydratase: acnA. Alternatively: Citrate <=> Isocitrate (R01324, EC 4.2.1.3). Catalysed by aconitate hydratase A / 2-methylisocitrate dehydratase: acnA.
3) Isocitrate => 2-Oxoglutarate. Reaction R01899 then R00268 or R00267 or R00709.

Further reactions
* Pyruvate + Thiamin diphosphate => 2-(alpha-Hydroxyethyl)thiamine diphosphate. Pyruvate + Thiamin diphosphate <=> 2-(alpha-Hydroxyethyl)thiamine diphosphate + CO2 (R00014, EC 1.2.4.1). Catalysed by pyruvate dehydrogenase E1 component subunit alpha: pdhA (C0638_19530).
* 2-(alpha-Hydroxyethyl)thiamine diphosphate + Enzyme N6-(lipoyl)lysine <=> [Dihydrolipoyllysine-residue acetyltransferase] S-acetyldihydrolipoyllysine + Thiamin diphosphate (R03270, EC 1.2.4.1). Catalysed by pyruvate dehydrogenase E1 component subunit alpha: pdhA.

This pathway is Citrate cycle (TCA cycle) - Paenibacillus sp. lzh-N1.
KEGG pathway plzh00020
Class: Metabolism > Carbohydrate metabolism

The citrate cycle (TCA cycle, Krebs cycle) is an important aerobic pathway for the final steps of the oxidation of carbohydrates and fatty acids. The cycle starts with acetyl-CoA, the activated form of acetate, derived from glycolysis and pyruvate oxidation for carbohydrates and from beta oxidation of fatty acids. The two-carbon acetyl group in acetyl-CoA is transferred to the four-carbon compound of oxaloacetate to form the six-carbon compound of citrate. In a series of reactions two carbons in citrate are oxidized to CO2 and the reaction pathway supplies NADH for use in the oxidative phosphorylation and other metabolic processes. The pathway also supplies important precursor metabolites including 2-oxoglutarate. At the end of the cycle the remaining four-carbon part is transformed back to oxaloacetate. According to the genome sequence data, many organisms seem to lack genes for the full cycle, but contain genes for specific segments.

Modules complete in this genome
* Citrate cycle, first carbon oxidation, oxaloacetate => 2-oxoglutarate (M00010)
* Citrate cycle, second carbon oxidation, 2-oxoglutarate => oxaloacetate (M00011)
